AGORA2 Vibrio parahaemolyticus v110: Glycolysis/gluconeogenesis
Organism: Vibrio parahaemolyticus v110
30 reactions and 41 genes.

1. 6-phospho-beta-glucosidase, EC 3.2.1.86
   H2O + Salicin 6-phosphate -> 2-(Hydroxymethyl)phenol + D-Glucose 6-phosphate  (cytosol)
   Genes: WP_023623799.1 or WP_015297302.1 or I605_RS0123370 or I605_RS0111730 or I605_RS0117550 or WP_023624823.1

2. Glucose-6-Phosphate Isomerase, EC 5.3.1.9
   D-Glucose 6-phosphate <-> D-Fructose 6-phosphate  (cytosol)

3. Phosphofructokinase, EC 2.7.1.11
   ATP + D-Fructose 6-phosphate -> ADP + D-Fructose 1,6-bisphosphate + H+  (cytosol)
   Genes: I605_RS0106320

4. Fructose-Bisphosphate Aldolase, EC 4.1.2.13
   D-Fructose 1,6-bisphosphate <-> Dihydroxyacetone phosphate + Glyceraldehyde 3-phosphate  (cytosol)
   Genes: I605_RS0105465

5. Triose-Phosphate Isomerase, EC 5.3.1.1
   Dihydroxyacetone phosphate <-> Glyceraldehyde 3-phosphate  (cytosol)
   Genes: I605_RS0125055 or WP_005484881.1

6. Glyceraldehyde-3-Phosphate Dehydrogenase, EC 1.2.1.12, 1.2.1.59
   Glyceraldehyde 3-phosphate + NAD+ + phosphate <-> 3-Phospho-D-glyceroyl phosphate + H+ + NADH  (cytosol)
   Genes: I605_RS0104750

7. Acylphosphatase, EC 3.6.1.7
   3-Phospho-D-glyceroyl phosphate + H2O -> 3-Phospho-D-glycerate + H+ + phosphate  (cytosol)
   Genes: I605_RS0126175

8. Phosphoglycerate Kinase, EC 2.7.2.3
   3-Phospho-D-glycerate + ATP <-> 3-Phospho-D-glyceroyl phosphate + ADP  (cytosol)
   Genes: WP_005482432.1 or I605_RS0105460

9. D-Glyceraldehyde-3-phosphate:NADP+ oxidoreductase(phosphorylating), EC 1.2.1.13, 1.2.1.59
   Glyceraldehyde 3-phosphate + NADP+ + phosphate <-> 3-Phospho-D-glyceroyl phosphate + H+ + NADPH  (cytosol)
   Genes: I605_RS0110005

10. Phosphoglycerate Mutase, EC 5.4.2.1, 5.4.2.11, 5.4.2.12
   D-Glycerate 2-phosphate <-> 3-Phospho-D-glycerate  (cytosol)
   Genes: I605_RS0106445 or WP_005456931.1

11. Fructose-Bisphosphatase, EC 3.1.3.11
   D-Fructose 1,6-bisphosphate + H2O -> D-Fructose 6-phosphate + phosphate  (cytosol)
   Genes: I605_RS0124660

12. Phosphoglucomutase, EC 5.4.2.2, 5.4.2.5, 5.4.2.8
   D-Glucose 1-phosphate <-> D-Glucose 6-phosphate  (cytosol)
   Genes: I605_RS0116180

13. Salicin 6 phosphate glucohydrolase, EC 3.2.1.86
   H2O + Salicin 6-phosphate -> 2-(Hydroxymethyl)phenol + beta-D-glucose 6-phosphate  (cytosol)
   Genes: (WP_023624823.1 or I605_RS0123370 or I605_RS0117550 or I605_RS0111730 or WP_015297302.1 or WP_023623799.1) or (WP_023623799.1 or I605_RS0111730 or I605_RS0123370 or I605_RS0117550 or WP_023624823.1 or WP_015297302.1)

14. Arbutin 6-phosphate glucohydrolase, EC 3.2.1.86
   Arbutin 6-phosphate + H2O -> D-Glucose 6-phosphate + Hydroquinone  (cytosol)
   Genes: WP_023623799.1 or WP_023624823.1 or I605_RS0117550 or I605_RS0123370 or I605_RS0111730 or WP_015297302.1

15. Arbutin 6-phosphate glucohydrolase, EC 3.2.1.86
   Arbutin 6-phosphate + H2O -> beta-D-glucose 6-phosphate + Hydroquinone  (cytosol)
   Genes: (I605_RS0111730 or I605_RS0123370 or I605_RS0117550 or WP_023624823.1 or WP_015297302.1 or WP_023623799.1) or (WP_023623799.1 or WP_023624823.1 or I605_RS0123370 or I605_RS0117550 or I605_RS0111730 or WP_015297302.1)

16. alcohol dehydrogenase (ethanol), EC 1.1.1.1, 1.1.1.71
   Ethanol + NAD+ <-> Acetaldehyde + H+ + NADH  (cytosol)
   Genes: (WP_023624965.1 or WP_023624759.1 or WP_015296573.1 or I605_RS0104645 or WP_023623800.1 or I605_RS0125400) or (I605_RS0125400 or WP_023623800.1 or I605_RS0104645 or WP_023624759.1 or WP_015296573.1 or WP_023624965.1)

17. Aldehyde Dehydrogenase (Acetaldehyde, NAD), EC 1.2.1.3, 1.2.1.5
   Acetaldehyde + H2O + NAD+ -> Acetate + 2 H+ + NADH  (cytosol)
   Genes: I605_RS0108090 or I605_RS0101110 or WP_023623561.1 or WP_023623936.1 or WP_023623461.1

18. Acetyl Coenzyme A Synthetase, EC 6.2.1.1
   Acetate + ATP + CoA -> Acetyl-CoA + AMP + Diphosphate  (cytosol)

19. 6-phospho-beta-glucosidase, EC 3.2.1.86
   6-Phospho-beta-D-glucosyl-(1,4)-D-glucose + H2O -> D-Glucose 6-phosphate + D-glucose  (cytosol)
   Genes: (WP_023623799.1 or WP_023624823.1 or I605_RS0123370 or I605_RS0117550 or I605_RS0111730 or WP_015297302.1) or (I605_RS0123370 or I605_RS0117550 or I605_RS0111730 or WP_023624823.1 or WP_015297302.1 or WP_023623799.1)

20. aldose 1-epimerase (glucose), reversible, EC 5.1.3.3
   beta D-glucose <-> D-glucose  (cytosol)
   Genes: I605_RS0118750

21. Hexokinase (D-Glucose:ATP), EC 2.7.1.1, 2.7.1.2
   ATP + D-glucose -> ADP + D-Glucose 6-phosphate + H+  (cytosol)

22. Enolase, EC 4.2.1.11
   D-Glycerate 2-phosphate <-> H2O + Phosphoenolpyruvate  (cytosol)
   Genes: WP_023624116.1 or I605_RS0115725

23. Pyruvate Kinase, EC 2.7.1.40
   ADP + H+ + Phosphoenolpyruvate -> ATP + Pyruvate  (cytosol)
   Genes: I605_RS0124455 or WP_005453794.1

24. L-Lactate Dehydrogenase, EC 1.1.1.27
   L-lactate + NAD+ <-> H+ + NADH + Pyruvate  (cytosol)

25. fructose-1-phosphate kinase, EC 2.7.1.56
   ATP + D-Fructose 1-phosphate -> ADP + D-Fructose 1,6-bisphosphate + H+  (cytosol)
   Genes: unknown gene and (WP_005454244.1 or I605_RS0120640)

26. pyruvate dehydrogenase (dihydrolipoamide dehydrogenase), EC 1.8.1.4
   dihydrolipoamide + NAD+ -> H+ + lipoamide + NADH  (cytosol)
   Genes: I605_RS34915 or WP_023624098.1

27. 3-Phospho-D-erythronate hydro-lyase
   3-Phospho-D-erythronate <-> H2O + Phosphoenol-4-deoxy-3-tetrulosonate  (cytosol)
   Genes: I605_RS0115725 or WP_023624116.1

28. Phosphoenolpyruvate Carboxykinase (GTP), EC 4.1.1.32
   GTP + Oxaloacetate -> CO2 + GDP + Phosphoenolpyruvate  (cytosol)
   Genes: I605_RS0116720

29. Phosphofructokinase, EC 2.7.1.11
   ATP + D-Tagatose 6-phosphate -> ADP + H+ + D-Tagatose 1,6-biphosphate  (cytosol)
   Genes: ((WP_005454244.1 or I605_RS0120640) and unknown gene) or I605_RS0106320 or WP_031846256.1

30. D-Glyceraldehyde:NAD+ Oxidoreductase Ec:1.2.1.3
   D-Glyceraldehyde + H2O + NAD+ <-> D-glycerate + 2 H+ + NADH  (cytosol)
   Genes: I605_RS0101110 or I605_RS0108090 or WP_023623461.1 or WP_023623936.1 or WP_023623561.1